AUG25_reduced_model_CF_WT_P6_Bio141 (LewisLabUCSD/iCHO3K), a genome-scale metabolic model of an organism or community that the file does not name: subsystems with one or two reactions

METHIONINE METABOLISM
1. GAUGE-R00648
   H+ + h2o + o2 + l-methionine <-> ammonium + hydrogen peroxide + 4-methylthio-2-oxobutanoate  (cytosol)
   Genes: LOC100753207 or Znf692 or Il4i1

PENTOSE AND GLUCURONATE INTERCONVERSIONS
1. ribitol 5-phosphate dehydrogenase
   H+ + NADH + d-ribulose 5-phosphate(2-) <-> NAD+ + d-ribitol 5-phosphate  (cytosol)
2. xylitol reductase, EC 1.1.1.21, 1.1.1.307
   NADP+ + xylitol c5h12o5 -> H+ + NADPH + aldehydo-d-xylose  (cytosol)
   Genes: Akr1b1 or Akr1b8

GLYCAN AND GLYCOSAMINOGLYCAN METABOLISM
1. Hyaluronidase
   4 h2o + hyaluronan -> 2 n-acetyl-d-glucosamine + 2 d-glucuronate  (lysosome)
   Genes: Hyal4 or Hyal3 or Hyal2 or Hyal1
2. Hyaluronidase, extracellular
   4 h2o + hyaluronan -> 2 n-acetyl-d-glucosamine + 2 d-glucuronate  (extracellular space)
   Genes: Hyal4 or Hyal3 or Hyal2 or Hyal1

THIAMINE METABOLISM
1. thiamine-triphosphatase, EC 3.6.1.28
   h2o + thiamin triphosphate c12h16n4o10p3s -> H+ + phosphate + thiamine diphosphate  (cytosol)
   Genes: Thtpa
2. thiamine-diphosphate kinase, EC 2.7.4.15, 2.7.6.2
   atp c10h12n5o13p3 + thiamine diphosphate -> adp c10h12n5o10p2 + thiamin triphosphate c12h16n4o10p3s  (cytosol)

ASCORBATE AND ALDARATE METABOLISM
1. dehydroascorbate reductase
   NADPH + dehydroascorbate -> NADP+ + l-ascorbate  (cytosol)
   Genes: Glrx or Glrx2 or Gsto1
2. Glutathione dehydrogenase (dehydroascorbate reductase), EC 1.8.5.1
   2 reduced glutathione + dehydroascorbate -> oxidized glutathione + l-ascorbate  (cytosol)
   Genes: Gsto1

ANDROGEN AND ESTROGEN SYNTHESIS AND METABOLISM
1. GapFill-R04681
   NAD+ + estriol c <-> H+ + NADH + 16alpha-hydroxyestrone  (cytosol)
   Genes: Hsd17b1 or Hsd17b12 or Hsd17b2 or LOC100762147 or Hsd17b8 or Hsd17b7
2. RE2235, EC 1.14.13.-, 1.14.14.1
   H+ + o2 + NADPH + estrone cytosol -> h2o + NADP+ + 16alpha-hydroxyestrone  (cytosol)
   Genes: LOC100751269

AMINO ACID DERIVATIVE
1. N-(omega)-Hydroxyarginine,NADPH:oxygen oxidoreductase (nitric-oxide-forming)
   o2 + 2 n-(omega)-hydroxyarginine <-> 2 l-citrulline + 2 nitric oxide  (cytosol)
   Genes: LOC100752211 or LOC103158988 or LOC100773531

CYSTEINE METABOLISM
1. 3-mercaptopyruvate sulfurtransferase
   H+ + sulfite + mercaptopyruvate -> pyruvate + hydroxidodioxidosulfidosulfate(1-)  (cytosol)
   Genes: Mpst

SELENOAMINO ACID METABOLISM
1. GapFill-R03599
   ferrocytochrome c [mitochondrion] + selenocysteine [cytosol] <-> l-alanine [cytosol] + ferricytochrome c [mitochondrion] + selenide [cytosol]
2. selenocysteine lyase
   pyridoxine 5'-phosphate + selenocysteine -> H+ + l-alanine + pyridoxal 5'-phosphate + selenide  (cytosol)
   Genes: Scly

PROTEIN DEGRADATION
1. Protein Degradation
   349 atp c10h12n5o13p3 + 349 h2o + apotransferin -> 27 l-argininium(1+) + 45 l-aspartate(1-) + 34 l-asparagine + 17 l-glutamine + 42 l-glutamate(1-) + 61 l-alanine + 349 phosphate + 32 l-proline + 10 l-methionine + 19 l-histidine + 349 adp c10h12n5o10p2 + 41 l-serine + 52 glycine + 30 l-threonine + 40 l-cysteine + 15 l-isoleucine + 65 l-leucine + 58 l-lysinium(1+) + 28 l-phenylalanine + 8 l-tryptophan + 26 l-tyrosine + 48 l-valine  (cytosol)
2. Protein Degradation
   43 h2o + 43 atp c10h12n5o13p3 + mitoapo-acp -> 3 l-alanine + 3 glycine + l-asparagine + 13 l-aspartate(1-) + 9 l-glutamate(1-) + l-argininium(1+) + 5 l-proline + 43 adp c10h12n5o10p2 + 43 phosphate + 3 l-glutamine + 3 l-serine + l-threonine + l-cysteine + 5 l-methionine + 3 l-phenylalanine + 4 l-tyrosine + 8 l-isoleucine + 10 l-leucine + 7 l-lysinium(1+) + 6 l-valine + l-histidine  (mitochondrion)

FATTY ACID OXIDATION
1. Beta oxidation of long chain fatty acid (odd chain)
   h2o + CoA + NAD+ + FAD + pentadecanoyl coenzyme a -> acetyl-coa + H+ + NADH + FADH2 + c13:0 fatty acyl-coa  (mitochondrion)
   Genes: Acadvl and Hadha and Hadhb